One subsystem of filtered-Reactions.tbl (DriesClose/Validation-PaRMMoSaHN), a genome-scale metabolic model of an organism or community that the file does not name: 5 reactions and 5 genes.

1. L-serine ammonia-lyase, EC 4.3.1.19, 4.2.1.16
   L-Serine -> Pyruvate + NH3  (cytosol)
   Genes: EABAIN_04440 and EABAIN_04445

2. L-threonine ammonia-lyase (2-oxobutanoate-forming), EC 4.3.1.19, 4.2.1.16
   L-Threonine -> NH3 + 2-Oxobutyrate  (cytosol)
   Genes: EABAIN_06490

3. 3-methyl-2-oxobutanoate:NAD+ oxidoreductase (CoA-mehtylpropanoylating), EC 1.2.1.25
   NAD + CoA + 3-Methyl-2-oxobutanoate -> CO2 + NADH + Isobutyryl-CoA  (cytosol)
   Genes: EABAIN_00235 and EABAIN_00240

4. 4-methyl-2-oxopentanoate:NAD+ oxidoreductase (CoA-mehtylpropanoylating), EC 1.2.1.25
   NAD + CoA + 4MOP -> CO2 + NADH + Isovaleryl-CoA  (cytosol)
   Genes: EABAIN_00235 and EABAIN_00240

5. (S)-3-methyl-2-oxopentanoate:NAD+ 2-oxidoreductase (CoA-methylbutanoylating), EC 1.2.1.25
   NAD + CoA + 3MOP -> CO2 + NADH + 2-Methylbutyryl-CoA  (cytosol)
   Genes: EABAIN_00235 and EABAIN_00240

Genes: EABAIN_04440, EABAIN_04445, EABAIN_06490, EABAIN_00235, EABAIN_00240

Subsystem: L-threonine degradation V